2-aminophenol degradation in Prevotella sp.
Subsystem of Prevotella_sp._TF2-5_[PrespTF25_FD]-draft (thh32/MiMiC2), a genome-scale metabolic model of Prevotella sp.. It holds 3 reactions and 1 gene.

reaction | equation | compartment | EC | gene rule | PMID
rxn01993_c0: 2-Hydroxymuconate semialdehyde:NAD+ 6-oxidoreductase | H2O + NAD + 2-Hydroxymuconic semialdehyde <=> 2 H+ + NADH + 2-Hydroxymuconate | cytosol | 1.2.1.32 | scaffold00011_43554_44972 | -
rxn02744_c0: 2-Aminomuconate semialdehyde:NAD+ 6-oxidoreductase | H2O + NAD + 2-Aminomuconate semialdehyde <=> 3 H+ + NADH + o-Aminomuconate | cytosol | 1.2.1.32 | scaffold00011_43554_44972 | -
rxn03654_c0: 2-hydroxy-5-methyl-cis,cis-muconic semialdehyde:NAD+ 6-oxidoreductase | H2O + NAD + 2-Hydroxy-5-methyl-cis,cis-muconic semialdehyde <=> 2 H+ + NADH + 2-Hydroxy-5-methyl-cis,cis-muconate | cytosol | 1.2.1.32 | scaffold00011_43554_44972 | -